One subsystem of AGORA2 Enterococcus faecium E1627, a genome-scale metabolic model of Enterococcus faecium E1627, version 2.01: 22 reactions and 16 genes.

1. Carbamoyl-Phosphate Synthase (Glutamine-Hydrolysing), EC 6.3.5.5
   2 ATP + L-glutamine + H2O + Bicarbonate → 2 ADP + Carbamoyl phosphate + L-glutamate + 2 H+ + phosphate  (cytosol)
   Genes: 1138908.3.362_4.peg or 1138908.3.363_1.peg

2. aspartate carbamoyltransferase, EC 2.1.3.2
   L-aspartate + Carbamoyl phosphate → N-Carbamoyl-L-aspartate + H+ + phosphate  (cytosol)
   Genes: 1138908.3.360_5.peg

3. Dihydroorotase, EC 3.5.2.3
   (S)-dihydroorotate + H2O ⇌ N-Carbamoyl-L-aspartate + H+  (cytosol)
   Genes: 1138908.3.361_6.peg

4. CTP Synthase (Glutamine), EC 6.3.4.2
   ATP + L-glutamine + H2O + UTP → ADP + CTP + L-glutamate + 2 H+ + phosphate  (cytosol)
   Genes: 1138908.3.2227_19.peg

5. Fumarate dependent DHORD, EC 1.3.98.1
   (S)-dihydroorotate + Fumarate → Orotate + Succinate  (cytosol)
   Genes: 1138908.3.436_9.peg

6. Orotidine-5-phosphate pyrophosphate phosphoribosyltransferase, EC 2.4.2.10
   Orotate + 5-Phospho-alpha-D-ribose 1-diphosphate → Orotidine 5-phosphate + Diphosphate  (cytosol)
   Genes: 1138908.3.367_13.peg

7. Orotidine-5-Phosphate Decarboxylase, EC 4.1.1.23
   H+ + Orotidine 5-phosphate → CO2 + UMP  (cytosol)
   Genes: 1138908.3.366_14.peg

8. Uridine Kinase (ATP:Uridine), EC 2.7.1.213, 2.7.1.48
   ATP + Uridine → ADP + H+ + UMP  (cytosol)
   Genes: OIS_RS13795

9. cytidine kinase (dCTP:Cytidine), EC 2.7.1.48
   Cytidine + dCTP → CMP + dCDP + H+  (cytosol)
   Genes: OIS_RS13795

10. cytidine kinase (dUTP:Cytidine), EC 2.7.1.48
   Cytidine + dUTP → CMP + dUDP + H+  (cytosol)
   Genes: OIS_RS13795

11. cytidine kinase (dATP:Cytidine), EC 2.7.1.48
   Cytidine + dATP → CMP + dADP + H+  (cytosol)
   Genes: OIS_RS13795

12. cytidine kinase (dGTP:Cytidine), EC 2.7.1.48
   Cytidine + dGTP → CMP + dGDP + H+  (cytosol)
   Genes: OIS_RS13795

13. cytidine kinase (dTTP:Cytidine), EC 2.7.1.48
   Cytidine + dTTP → CMP + dTDP + H+  (cytosol)
   Genes: OIS_RS13795

14. uridine kinase (GTP:Uridine), EC 2.7.1.48
   GTP + Uridine → GDP + H+ + UMP  (cytosol)
   Genes: OIS_RS13795

15. uridine kinase (ITP:Uridine), EC 2.7.1.48
   ITP(3-) + Uridine → H+ + IDP(3-) + UMP  (cytosol)
   Genes: OIS_RS13795

16. uridine kinase (UTP:Uridine), EC 2.7.1.48
   Uridine + UTP → H+ + UDP + UMP  (cytosol)
   Genes: OIS_RS13795

17. uridine kinase (dCTP:Uridine), EC 2.7.1.48
   dCTP + Uridine → dCDP + H+ + UMP  (cytosol)
   Genes: OIS_RS13795

18. uridine kinase (dUTP:Uridine), EC 2.7.1.48
   dUTP + Uridine → dUDP + H+ + UMP  (cytosol)
   Genes: OIS_RS13795

19. uridine kinase (dATP:Uridine), EC 2.7.1.48
   dATP + Uridine → dADP + H+ + UMP  (cytosol)
   Genes: OIS_RS13795

20. uridine kinase (dGTP:Uridine), EC 2.7.1.48
   dGTP + Uridine → dGDP + H+ + UMP  (cytosol)
   Genes: OIS_RS13795

21. uridine kinase (dTTP:Uridine), EC 2.7.1.48
   dTTP + Uridine → dTDP + H+ + UMP  (cytosol)
   Genes: OIS_RS13795

22. yUMP synthetase, EC 4.2.1.70
   alpha-D-Ribose 5-phosphate + uracil ⇌ H2O + Pseudouridine 5-phosphate  (cytosol)
   Genes: (OIS_RS09225 and (OIS_RS14200 or OIS_RS13245)) or unknown genes and OIS_RS06435 and OIS_RS07750 and (OIS_RS13805 or OIS_RS18325) and unknown gene)

Subsystem: Pyrimidine synthesis